Terpenoid backbone biosynthesis in Bifidobacterium animalis lactis Bi 07
Subsystem of AGORA2 Bifidobacterium animalis lactis Bi 07, a genome-scale metabolic model of Bifidobacterium animalis lactis Bi 07, version 2.01. It holds 11 reactions and 7 genes.

1. 1-deoxy-D-xylulose 5-phosphate synthase (DXPS), EC 4.1.3.37
   Glyceraldehyde 3-phosphate + H+ + Pyruvate -> CO2 + 1-deoxy-D-xylulose 5-phosphate  (cytosol)
   Genes: 742729.3.591.peg

2. 1-deoxy-D-xylulose reductoisomerase, reversible (DXPRIr), EC 1.1.1.267
   1-deoxy-D-xylulose 5-phosphate + H+ + NADPH <-> 2-C-methyl-D-erythritol 4-phosphate + NADP+  (cytosol)
   Genes: 742729.5.peg.1259

3. 2-C-methyl-D-erythritol 4-phosphate cytidylyltransferase (MEPCT), EC 2.7.7.60
   2-C-methyl-D-erythritol 4-phosphate + CTP + H+ -> 4-(cytidine 5-diphospho)-2-C-methyl-D-erythritol + Diphosphate  (cytosol)
   Genes: 742729.5.peg.345

4. 4-(cytidine 5-diphospho)-2-C-methyl-D-erythritol kinase (CDPMEK), EC 2.7.1.148
   4-(cytidine 5-diphospho)-2-C-methyl-D-erythritol + ATP -> 2-phospho-4-(cytidine 5-diphospho)-2-C-methyl-D-erythritol + ADP + H+  (cytosol)
   Genes: 742729.5.peg.1611

5. 2-C-methyl-D-erythritol 2,4-cyclodiphosphate synthase (MECDPS), EC 4.6.1.12
   2-phospho-4-(cytidine 5-diphospho)-2-C-methyl-D-erythritol -> 2-C-methyl-D-erythritol 2,4-cyclodiphosphate + CMP  (cytosol)
   Genes: 742729.5.peg.998

6. 2C-methyl-D-erythritol 2,4 cyclodiphosphate dehydratase (MECDPDH2), EC 1.17.7.1
   2-C-methyl-D-erythritol 2,4-cyclodiphosphate + NADH -> 1-hydroxy-2-methyl-2-(E)-butenyl 4-diphosphate + H2O + NAD+  (cytosol)
   Genes: 742729.5.peg.1258

7. 1-hydroxy-2-methyl-2-(E)-butenyl 4-diphosphate reductase (dmpp) (DMPPS), EC 1.17.1.2
   1-hydroxy-2-methyl-2-(E)-butenyl 4-diphosphate + H+ + NADH -> Dimethylallyl diphosphate + H2O + NAD+  (cytosol)
   Genes: 742729.5.peg.1169

8. 4-hydroxy-3-methylbut-2-enyl diphosphate reductase (NADP), reversible (DMPPS2r), EC 1.17.1.2
   1-hydroxy-2-methyl-2-(E)-butenyl 4-diphosphate + H+ + NADPH <-> Dimethylallyl diphosphate + H2O + NADP+  (cytosol)
   Genes: 742729.5.peg.1169

9. 1-hydroxy-2-methyl-2-(E)-butenyl 4-diphosphate reductase (ipdp) (IPDPS), EC 1.17.1.2
   1-hydroxy-2-methyl-2-(E)-butenyl 4-diphosphate + H+ + NADH -> H2O + Isopentenyl diphosphate + NAD+  (cytosol)
   Genes: 742729.5.peg.1169

10. all-trans-Heptaprenyltransferase (HETT), EC 2.5.1.90
   all-trans-Heptaprenyl diphosphate + Isopentenyl diphosphate -> all-trans-Octaprenyl diphosphate + Diphosphate  (cytosol)

11. isopentenyl-diphosphateNAD(P)+ oxidoreductase (IPDPS2), EC 1.17.1.2
   1-hydroxy-2-methyl-2-(E)-butenyl 4-diphosphate + H+ + NADPH -> H2O + Isopentenyl diphosphate + NADP+  (cytosol)
   Genes: 742729.5.peg.1169

Genes: 742729.5.peg.1611, 742729.5.peg.1169, 742729.5.peg.1259, 742729.3.591.peg, 742729.5.peg.1258, 742729.5.peg.998, 742729.5.peg.345